One subsystem of 355276.3 (emmamglass/PATHGENN), a genome-scale metabolic model of Leptospira borgpetersenii serovar Hardjo-bovis str. L550: 4 reactions and 6 genes.
The model file names no subsystems; reactions are grouped by the subsystem or pathway that their identifiers have in BiGG, VMH, KEGG or MetaCyc, so a group may be only a fragment of its pathway.
Identifiers like lbj:LBJ_1297 are KEGG genes, often of other species, which seem to stand in for this genome's matching genes.

1. 4-Hydroxybenzoate Carboxy-Lyase (Phenol-Forming), EC 4.1.1.61
   4-Hydroxybenzoate + H+ => Phenol + CO2  (cytosol)
   Genes: lbj:LBJ_1297 or lbj:LBJ_1291 or din:Selin_2041

2. Benzoyl phosphate phosphohydrolase, EC 3.6.1.7
   Benzoyl phosphate + H2O => Benzoate + Phosphate + H+  (cytosol)
   Genes: lbj:LBJ_0416

3. 4-Nitrophenylphosphatase, EC 3.1.3.1, 3.1.3.2, 3.1.3.41
   4-Nitrophenyl phosphate + H2O <=> PNP + Phosphate  (cytosol)
   Genes: tvu:AB849_002275

4. Acylamide aminohydrolase, EC 3.5.1.4
   Benzamide + H2O => NH3 + Benzoate  (cytosol)
   Genes: lagg:B0E33_10030

Subsystem: Aminobenzoate degradation